One subsystem of Path2Models BMID000000142315, a genome-scale metabolic model of Geobacter sulfurreducens (strain DL-1 / KN400): 1 reaction and 1 gene.
The model assigns no subsystems; reactions are grouped by the KEGG pathway of their KEGG reaction, so a group may be only a fragment of its pathway. Arrows are two-way because the pipeline did not curate directions.

reaction | equation | compartment | EC | gene rule | PMID
(1S,2R)-1-C-(indol-3-yl)glycerol 3-phosphate D-glyceraldehyde-3-phosphate-lyase | indole + D-glyceraldehyde 3-phosphate <-> (1S,2R)-1-C-(indol-3-yl)glycerol 3-phosphate(2-) | intracellular | 4.1.2.8, 4.2.1.20 | KN400_2313 | -

Subsystem: Benzoxazinoid biosynthesis